A KEGG organism pathway
Organism: Streptomyces sp. ICC1 (Prokaryotes > Bacteria > Actinomycetota > Streptomyces)
Derived from the reference map by orthology, which does not show that the pathway is active here.
Only part of this genome's gene assignments is listed here.

Reaction sequence 1:
1. Pyruvate + Thiamin diphosphate => 2-(alpha-Hydroxyethyl)thiamine diphosphate. Pyruvate + Thiamin diphosphate <=> 2-(alpha-Hydroxyethyl)thiamine diphosphate + CO2 (R00014, EC 1.2.4.1). Catalysed by pyruvate dehydrogenase E1 component: aceE (DRB96_00620), aceE (DRB96_01480).
2. 2-(alpha-Hydroxyethyl)thiamine diphosphate + Enzyme N6-(lipoyl)lysine <=> [Dihydrolipoyllysine-residue acetyltransferase] S-acetyldihydrolipoyllysine + Thiamin diphosphate (R03270, EC 1.2.4.1). Catalysed by pyruvate dehydrogenase E1 component: aceE.
3. [Dihydrolipoyllysine-residue acetyltransferase] S-acetyldihydrolipoyllysine => Acetyl-CoA + Enzyme N6-(dihydrolipoyl)lysine. Acetyl-CoA + Enzyme N6-(dihydrolipoyl)lysine <=> CoA + [Dihydrolipoyllysine-residue acetyltransferase] S-acetyldihydrolipoyllysine (R02569, EC 2.3.1.12). Catalysed by pyruvate dehydrogenase E2 component (dihydrolipoyllysine-residue acetyltransferase): sucB (DRB96_01470).
* Alternative to steps 1-3: Pyruvate => Acetyl-CoA. Pyruvate + CoA + NAD+ <=> Acetyl-CoA + CO2 + NADH + H+ (R00209, EC 1.2.1.104). Catalysed by pyruvate dehydrogenase E1 component: aceE; dihydrolipoyl dehydrogenase: lpdA (DRB96_01465); pyruvate dehydrogenase E2 component (dihydrolipoyllysine-residue acetyltransferase): sucB.
4. Enzyme N6-(dihydrolipoyl)lysine <=> Enzyme N6-(lipoyl)lysine. Enzyme N6-(dihydrolipoyl)lysine + NAD+ <=> Enzyme N6-(lipoyl)lysine + NADH + H+ (R07618, EC 1.8.1.4). Catalysed by dihydrolipoyl dehydrogenase: lpdA.

Reaction sequence 2 (genes listed for only part of it):
1. Octanoyl-[acp] => [Lipoyl-carrier protein E2]-N6-octanoyl-L-lysine. Reaction R12427.
2. [Lipoyl-carrier protein E2]-N6-octanoyl-L-lysine => Enzyme N6-(dihydrolipoyl)lysine. [Lipoyl-carrier protein E2]-N6-octanoyl-L-lysine + [Fe-S] cluster scaffold protein carrying a [4Fe-4S]2+ cluster + 2 S-Adenosyl-L-methionine + 2 Reduced [2Fe-2S] ferredoxin + 8 H+ <=> Enzyme N6-(dihydrolipoyl)lysine + [Fe-S] cluster scaffold protein + 2 Hydrogen sulfide + 4 Fe2+ + 2 L-Methionine + 2 5'-Deoxyadenosine + 2 Oxidized [2Fe-2S] ferredoxin (R12423, EC 2.8.1.8). Catalysed by lipoyl synthase: lipA (DRB96_01525).
3. From the substrate of step 1: Octanoyl-[acp] => [Glycine cleavage system H]-N6-octanoyl-L-lysine. Reaction R12428.
4. [Glycine cleavage system H]-N6-octanoyl-L-lysine => Dihydrolipoylprotein. [Glycine cleavage system H]-N6-octanoyl-L-lysine + [Fe-S] cluster scaffold protein carrying a [4Fe-4S]2+ cluster + 2 S-Adenosyl-L-methionine + 2 Reduced [2Fe-2S] ferredoxin + 8 H+ <=> Dihydrolipoylprotein + [Fe-S] cluster scaffold protein + 2 Hydrogen sulfide + 4 Fe2+ + 2 L-Methionine + 2 5'-Deoxyadenosine + 2 Oxidized [2Fe-2S] ferredoxin (R12424, EC 2.8.1.8). Catalysed by lipoyl synthase: lipA.

Reaction sequence 3 (genes listed for only part of it):
1. Glycine + Lipoylprotein => [Protein]-S8-aminomethyldihydrolipoyllysine + CO2. Reaction R03425.
2. [Protein]-S8-aminomethyldihydrolipoyllysine + Tetrahydrofolate <=> Dihydrolipoylprotein + 5,10-Methylenetetrahydrofolate + Ammonia (R04125, EC 2.1.2.10). Catalysed by glycine cleavage system T protein (aminomethyltransferase): gcvT (DRB96_35675).
3. Dihydrolipoylprotein <=> Lipoylprotein. Dihydrolipoylprotein + NAD+ <=> Lipoylprotein + NADH + H+ (R03815, EC 1.8.1.4). Catalysed by dihydrolipoyl dehydrogenase: lpdA.
4. From the substrate of step 2: Glycine + Tetrahydrofolate => Ammonia + 5,10-Methylenetetrahydrofolate. Glycine + Tetrahydrofolate + NAD+ <=> 5,10-Methylenetetrahydrofolate + Ammonia + CO2 + NADH + H+ (R01221, EC 1.4.1.27). Catalysed by dihydrolipoyl dehydrogenase: lpdA; glycine cleavage system T protein (aminomethyltransferase): gcvT; glycine cleavage system H protein: gcvH (DRB96_35680).

Further reactions:
* 2-Oxoglutarate + Thiamin diphosphate => 3-Carboxy-1-hydroxypropyl-ThPP. 2-Oxoglutarate + Thiamin diphosphate <=> 3-Carboxy-1-hydroxypropyl-ThPP + CO2 (R00621, EC 1.2.4.2). Catalysed by multifunctional 2-oxoglutarate metabolism enzyme: kgd (DRB96_20860).
* 3-Carboxy-1-hydroxypropyl-ThPP + Enzyme N6-(lipoyl)lysine <=> [Dihydrolipoyllysine-residue succinyltransferase] S-succinyldihydrolipoyllysine + Thiamin diphosphate (R03316, EC 1.2.4.2). Catalysed by multifunctional 2-oxoglutarate metabolism enzyme: kgd.
* Links Thiamin diphosphate + 3-Methyl-2-oxobutanoic acid and 2-Methyl-1-hydroxypropyl-ThPP. 3-Methyl-2-oxobutanoic acid + Thiamin diphosphate <=> 2-Methyl-1-hydroxypropyl-ThPP + CO2 (R07599, EC 1.2.4.4). Catalysed by 2-oxoisovalerate dehydrogenase E1 component subunit alpha: pdhA (DRB96_03435), pdhA (DRB96_03515).
* Links 2-Methyl-1-hydroxypropyl-ThPP + Enzyme N6-(lipoyl)lysine and Thiamin diphosphate + [Dihydrolipoyllysine-residue (2-methylpropanoyl)transferase] S-(2-methylpropanoyl)dihydrolipoyllysine. 2-Methyl-1-hydroxypropyl-ThPP + Enzyme N6-(lipoyl)lysine <=> [Dihydrolipoyllysine-residue (2-methylpropanoyl)transferase] S-(2-methylpropanoyl)dihydrolipoyllysine + Thiamin diphosphate (R07600, EC 1.2.4.4). Catalysed by 2-oxoisovalerate dehydrogenase E1 component subunit alpha: pdhA.
* Links Thiamin diphosphate + 4-Methyl-2-oxopentanoate and 3-Methyl-1-hydroxybutyl-ThPP. 4-Methyl-2-oxopentanoate + Thiamin diphosphate <=> 3-Methyl-1-hydroxybutyl-ThPP + CO2 (R07601, EC 1.2.4.4). Catalysed by 2-oxoisovalerate dehydrogenase E1 component subunit alpha: pdhA.
* Links 3-Methyl-1-hydroxybutyl-ThPP + Enzyme N6-(lipoyl)lysine and Thiamin diphosphate + [Dihydrolipoyllysine-residue (2-methylpropanoyl)transferase] S-(3-methylbutanoyl)dihydrolipoyllysine. 3-Methyl-1-hydroxybutyl-ThPP + Enzyme N6-(lipoyl)lysine <=> [Dihydrolipoyllysine-residue (2-methylpropanoyl)transferase] S-(3-methylbutanoyl)dihydrolipoyllysine + Thiamin diphosphate (R07602, EC 1.2.4.4). Catalysed by 2-oxoisovalerate dehydrogenase E1 component subunit alpha: pdhA.
* Links Thiamin diphosphate + (S)-3-Methyl-2-oxopentanoic acid and 2-Methyl-1-hydroxybutyl-ThPP. (S)-3-Methyl-2-oxopentanoic acid + Thiamin diphosphate <=> 2-Methyl-1-hydroxybutyl-ThPP + CO2 (R07603, EC 1.2.4.4). Catalysed by 2-oxoisovalerate dehydrogenase E1 component subunit alpha: pdhA.
* Links 2-Methyl-1-hydroxybutyl-ThPP + Enzyme N6-(lipoyl)lysine and Thiamin diphosphate + [Dihydrolipoyllysine-residue (2-methylpropanoyl)transferase] S-(2-methylbutanoyl)dihydrolipoyllysine. 2-Methyl-1-hydroxybutyl-ThPP + Enzyme N6-(lipoyl)lysine <=> [Dihydrolipoyllysine-residue (2-methylpropanoyl)transferase] S-(2-methylbutanoyl)dihydrolipoyllysine + Thiamin diphosphate (R07604, EC 1.2.4.4). Catalysed by 2-oxoisovalerate dehydrogenase E1 component subunit alpha: pdhA.
* [Dihydrolipoyllysine-residue succinyltransferase] S-succinyldihydrolipoyllysine => Succinyl-CoA + Enzyme N6-(dihydrolipoyl)lysine. Succinyl-CoA + Enzyme N6-(dihydrolipoyl)lysine <=> CoA + [Dihydrolipoyllysine-residue succinyltransferase] S-succinyldihydrolipoyllysine (R02570, EC 2.3.1.61). Catalysed by multifunctional 2-oxoglutarate metabolism enzyme: kgd.

Name of this pathway: Lipoic acid metabolism - Streptomyces sp. ICC1
KEGG pathway stii00785
Class: Metabolism > Metabolism of cofactors and vitamins

Modules complete in this genome:
* Pyruvate oxidation, pyruvate => acetyl-CoA (M00307)
* Lipoic acid biosynthesis, plants and bacteria, octanoyl-ACP => dihydrolipoyl-E2/H (M00881)
